Drug metabolism in Streptococcus dysgalactiae subsp equisimilis ATCC 12394
Subsystem of AGORA2 Streptococcus dysgalactiae subsp equisimilis ATCC 12394, a genome-scale metabolic model of Streptococcus dysgalactiae subsp equisimilis ATCC 12394, version 2.01. It holds 175 reactions and 5 genes.

reaction | equation | compartment | EC | gene rule | PMID
1-hydroxy S-ibuprofen beta-glucuronidase | 1-hydroxy S-ibuprofen-glucuronide + H2O → 1-hydroxy S-ibuprofen + D-glucuronate + H+ | cytosol | - | 663954.3.1457_56.peg | -
1-OH-midazolam-glucuronide beta-glucuronidase | 1-OH-midazolam-glucuronide + H2O → 1-OH-midazolam + D-glucuronate | cytosol | - | 663954.3.1457_56.peg | -
2-hydroxy-atorvastatin-acyl-glucuronide beta-glucuronidase | 2-hydroxy-atorvastatin-acyl-glucuronide + H2O → 2-hydroxy-atorvastatin-acid / ortho-hydroxy-atorvastatin acid + D-glucuronate + H+ | cytosol | - | 663954.3.1457_56.peg | -
2-hydroxy-atorvastatin-lactone-glucuronide beta-glucuronidase | 2-hydroxy-atorvastatin-lactone-glucuronide + H2O → 2-hydroxy-atorvastatin-lactone / ortho-hydroxy-atorvastatin lactone + D-glucuronate | cytosol | - | 663954.3.1457_56.peg | -
2-hydroxy-S-ibuprofen beta-glucuronidase | 2-hydroxy S-ibuprofen-glucuronide + H2O → 2-hydroxy-S-ibuprofen + D-glucuronate + H+ | cytosol | - | 663954.3.1457_56.peg | -
2-Hydroxy Carbamazepine Glucuronide beta-glucuronidase | 2-Hydroxy Carbamazepine Glucuronide + H2O → 2-Hydroxycarbamazepine + D-glucuronate | cytosol | - | 663954.3.1457_56.peg | -
2-Hydroxymetronidazole Glucuronide beta-glucuronidase | 2-Hydroxymetronidazole Glucuronide + H2O → 2-Hydroxymetronidazole + D-glucuronate | cytosol | - | 663954.3.1457_56.peg | -
3-hydroxy S-ibuprofen beta-glucuronidase | 3-hydroxy S-ibuprofen-glucuronide + H2O → 3-hydroxy S-ibuprofen + D-glucuronate + H+ | cytosol | - | 663954.3.1457_56.peg | -
3-Hydroxy Carbamazepine Glucuronide beta-glucuronidase | 3-Hydroxy Carbamazepine Glucuronide + H2O → 3-Hydroxycarbamazepine + D-glucuronate | cytosol | - | 663954.3.1457_56.peg | -
3-Hydroxydesloratadine Glucuronide beta-glucuronidase | 3-Hydroxydesloratadine Glucuronide + H2O → 3-Hydroxydesloratadine + D-glucuronate | cytosol | - | 663954.3.1457_56.peg | -
3-Hydroxy N-Desethylamiodarone Glucuronide (3-Hydroxy_MDEA_Glc) (M15) beta-glucuronidase | 3-Hydroxy N-Desethylamiodarone Glucuronide (3-Hydroxy_MDEA_Glc) (M15) + H2O → 3-Hydroxy N-Desethylamiodarone (3-Hydroxy_MDEA) (M8) + D-glucuronate | cytosol | - | 663954.3.1457_56.peg | -
3-Hydroxymorphinan O-Glucuronide beta-glucuronidase | 3-Hydroxymorphinan O-Glucuronide + H2O → 3-Hydroxymorphinan + D-glucuronate | cytosol | - | 663954.3.1457_56.peg | -
4-Dehydroxytempol 1-O-Glucuronide beta-glucuronidase | 4-Dehydroxytempol 1-O-Glucuronide + H2O → 4-Dehydroxytempol + D-glucuronate + H+ | cytosol | - | 663954.3.1457_56.peg | -
4-OH-midazolam-glucuronide beta-glucuronidase | 4-OH-midazolam-glucuronide + H2O → 4-OH-midazolam + D-glucuronate | cytosol | - | 663954.3.1457_56.peg | -
4-Hydroxydiclofenac Glucuronide beta-glucuronidase | 4-Hydroxydiclofenac Glucuronide + H2O → 4-Hydroxydiclofenac + D-glucuronate + H+ | cytosol | - | 663954.3.1457_56.peg | -
4-Hydroxybenzyl Ketoprofen Glucuronide beta-glucuronidase | 4-Hydroxybenzyl Ketoprofen Glucuronide + H2O → 4-Hydroxybenzyl Ketoprofen + D-glucuronate + H+ | cytosol | - | 663954.3.1457_56.peg | -
4-Hydroxy Levamisole Glucuronide beta-glucuronidase | 4-Hydroxy Levamisole Glucuronide + H2O → 4-Hydroxy Levamisole (M1) + D-glucuronate | cytosol | - | 663954.3.1457_56.peg | -
4-Hydroxymethamphetamine Glucuronide beta-glucuronidase | 4-Hydroxymethamphetamine Glucuronide + H2O → 4-Hydroxymethamphetamine + D-glucuronate + H+ | cytosol | - | 663954.3.1457_56.peg | -
4-Hydroxypropranolol Glucuronide beta-glucuronidase | 4-Hydroxypropranolol Glucuronide + H2O → 4-Hydroxypropanolol + D-glucuronate | cytosol | - | 663954.3.1457_56.peg | -
4-Hydroxy Triazolam Glucuronide beta-glucuronidase | 4-Hydroxy Triazolam Glucuronide + H2O → 4-Hydroxytriazolam + D-glucuronate | cytosol | - | 663954.3.1457_56.peg | -
4-Hydroxyvoriconazole Glucuronide beta-glucuronidase | 4-Hydroxyvoriconazole Glucuronide + H2O → 4-Hydroxyvoriconazole + D-glucuronate + H+ | cytosol | - | 663954.3.1457_56.peg | -
5-hydroxy-fluvastatin-glucuronide beta-glucuronidase | 5-hydroxy-fluvastatin-glucuronide + H2O → 5-hydroxy-fluvastatin + D-glucuronate | cytosol | - | 663954.3.1457_56.peg | -
5-Hydroxy-Sulfapyridine-O-Glucuronide beta-glucuronidase | 5-Hydroxy-Sulfapyridine-O-Glucuronide + H2O → 5-Hydroxy-Sulfapyridine + D-glucuronate + H+ | cytosol | - | 663954.3.1457_56.peg | -
6-beta-OH-gliclazide-glucuronide beta-glucuronidase | 6-beta-OH-gliclazide-glucuronide + H2O → 6-beta-OH-gliclazide + D-glucuronate | cytosol | - | 663954.3.1457_56.peg | -
6-hydroxy-fluvastatin-glucuronide beta-glucuronidase | 6-hydroxy-fluvastatin-glucuronide + H2O → 6-hydroxy-fluvastatin + D-glucuronate | cytosol | - | 663954.3.1457_56.peg | -
7-beta-OH-gliclazide beta-glucuronidase | 7-beta-OH-gliclazide-glucuronide + H2O → 7-beta-OH-gliclazide + D-glucuronate | cytosol | - | 663954.3.1457_56.peg | -
7-hydroxy-Efavirenz Glucuronide beta-glucuronidase | 7-hydroxy-Efavirenz Glucuronide + H2O → 7-hydroxy-Efavirenz + D-glucuronate + H+ | cytosol | - | 663954.3.1457_56.peg | -
8 14-Dihydroxyefavirenz Glucuronide beta-glucuronidase | 8,14-Dihydroxyefavirenz Glucuronide + H2O → 8,14-Dihydroxyefavirenz + D-glucuronate + H+ | cytosol | - | 663954.3.1457_56.peg | -
8-hydroxy-Efavirenz Glucuronide beta-glucuronidase | 8-hydroxy-Efavirenz Glucuronide + H2O → 8-hydroxy-Efavirenz + D-glucuronate + H+ | cytosol | - | 663954.3.1457_56.peg | -
Acetaminophen glucuronide beta-glucuronidase | Acetaminophen glucuronide + H2O → acetaminophen/ paracetamol + D-glucuronate | cytosol | - | 663954.3.1457_56.peg | -
Acetaminophen Glucuronide beta-glucuronidase | Acetaminophen Glucuronide + H2O → acetaminophen/ paracetamol + D-glucuronate | cytosol | - | 663954.3.1457_56.peg | -
Acetyl 4-Aminobenzoylglycine Glucuronide beta-glucuronidase | Acetyl 4-Aminobenzoylglycine Glucuronide + H2O → Acetyl 4-Aminobenzoylglycine + D-glucuronate | cytosol | - | 663954.3.1457_56.peg | -
4-Hydroxyalprazolam Glucuronide beta-glucuronidase | 4-Hydroxyalprazolam Glucuronide + H2O → 4-Hydroxyalprazolam + D-glucuronate | cytosol | - | 663954.3.1457_56.peg | -
Alpha-Hydroxyalprazolam Glucuronide beta-glucuronidase | Alpha-Hydroxyalprazolam Glucuronide + H2O → Alpha-Hydroxyalprazolam + D-glucuronate | cytosol | - | 663954.3.1457_56.peg | -
Desmethylalfentanil Glucuronide (AM14 Glucuronide) beta-glucuronidase | Desmethylalfentanil Glucuronide (AM14 Glucuronide) + H2O → Desmethylalfentanil (AM14) + D-glucuronate + H+ | cytosol | - | 663954.3.1457_56.peg | -
AM1c-glucuronide (cyclosporine) beta-glucuronidase | AM1c-glucuronide (cyclosporine) + H2O → AM1c (cyclosporine) + D-glucuronate | cytosol | - | 663954.3.1457_56.peg | -
N-(4-Hydroxyphenyl)Propanamide Glucuronide (AM5 Glucuronide) beta-glucuronidase | N-(4-Hydroxyphenyl)Propanamide Glucuronide (AM5 Glucuronide) + H2O → N-(4-Hydroxyphenyl)Propanamide (AM5) + D-glucuronate + H+ | cytosol | - | 663954.3.1457_56.peg | -
Desmethylnoralfentanil Glucuronide (AM6 Glucuronide) beta-glucuronidase | Desmethylnoralfentanil Glucuronide (AM6 Glucuronide) + H2O → Desmethylnoralfentanil (AM6) + D-glucuronate + H+ | cytosol | - | 663954.3.1457_56.peg | -
Carboxylamiodarone Glucuronide (M19) beta-glucuronidase | Carboxylamiodarone Glucuronide (M19) + H2O → Carboxylamiodarone (M12) + D-glucuronate + H+ | cytosol | - | 663954.3.1457_56.peg | -
Amiodarone Glucuronide (M16) beta-glucuronidase | Amiodarone Glucuronide (M16) + H2O → Amiodarone + D-glucuronate + H+ | cytosol | - | 663954.3.1457_56.peg | -
Amantadine M6 Glucuronide beta-glucuronidase | Amantadine M6 Glucuronide + H2O → Oxidation Product Of M3 M6 + D-glucuronate | cytosol | - | 663954.3.1457_56.peg | -
4-Aminobenzoylglycine Glucuronide beta-glucuronidase | 4-Aminobenzoylglycine Glucuronide + H2O → 4-Aminobenzoylglycine + D-glucuronate | cytosol | - | 663954.3.1457_56.peg | -
atorvastatin-acyl-glucuronide / G2 beta-glucuronidase | atorvastatin-acyl-glucuronide / G2 → atorvastatin-lactone + D-glucuronate | cytosol | - | 663954.3.1457_56.peg | -
atorvastatin-ether-glucuronide -G1 beta-glucuronidase | atorvastatin-ether-glucuronide -G1 + 2 H2O → atorvastatin-acid + 2 D-glucuronate | cytosol | - | 663954.3.1457_56.peg | -
atorvastatin-lactone-ether-glucuronide / G3 beta-glucuronidase | atorvastatin-lactone-ether-glucuronide / G3 + H2O → atorvastatin-lactone + D-glucuronate | cytosol | - | 663954.3.1457_56.peg | -
Bis-(P-Hydroxy-Phenyl)-Pyridyl-2-Methane Glucuronide beta-glucuronidase | Bis-(P-Hydroxy-Phenyl)-Pyridyl-2-Methane Glucuronide + H2O → (Bis-(P-Hydroxyphenyl)-Pyridyl-2-Methane + D-glucuronate + H+ | cytosol | - | 663954.3.1457_56.peg | -
BILR M10 beta-glucuronidase | BILR M10 + H2O → BILR 355 + D-glucuronate + H+ | cytosol | - | 663954.3.1457_56.peg | -
BILR M12 beta-glucuronidase | BILR M12 + H2O → BILR M7 + D-glucuronate + H+ | cytosol | - | 663954.3.1457_56.peg | -
BILR M15 beta-glucuronidase | BILR M15 + H2O → BILR M14 + D-glucuronate + H+ | cytosol | - | 663954.3.1457_56.peg | -
BILR M16 beta-glucuronidase | BILR M16 + H2O → BILR 355 + D-glucuronate + H+ | cytosol | - | 663954.3.1457_56.peg | -
Bosentan Glucuronide beta-glucuronidase | Bosentan Glucuronide + H2O → Bosentan + D-glucuronate + H+ | cytosol | - | 663954.3.1457_56.peg | -
Benzoic Acid Glucuronide beta-glucuronidase | Benzoic Acid Glucuronide + H2O → benzoate + D-glucuronate + H+ | cytosol | - | 663954.3.1457_56.peg | -
S-carboxy ibuprofen beta-glucuronidase | S-carboxy ibuprofen glucuronide + H2O → S-carboxy ibuprofen + D-glucuronate + H+ | cytosol | - | 663954.3.1457_56.peg | -
Carbamazepine Glucuronide beta-glucuronidase | Carbamazepine Glucuronide + H2O → Carbamazepine + D-glucuronate | cytosol | - | 663954.3.1457_56.peg | -
CD6168 Glucuronide beta-glucuronidase | CD6168 Glucuronide + H2O → CD6168 + D-glucuronate + 2 H+ | cytosol | - | 663954.3.1457_56.peg | -
Chloramphenicol 3-Glucuronide beta-glucuronidase | Chloramphenicol 3-Glucuronide + H2O → Chloramphenicol + D-glucuronate | cytosol | - | 663954.3.1457_56.peg | -
Chloramphenicol Microbiota nitroreduction | Chloramphenicol + H+ + NADPH ⇌ H2O + NADP+ + Nitrosochloramphenicol | cytosol | - | 663954.3.1246.peg or 663954.3.541.peg | -
Carboxycelecoxib Glucuronide beta-glucuronidase | Carboxycelecoxib Glucuronide + H2O → Carboxycelecoxib + D-glucuronate + H+ | cytosol | - | 663954.3.1457_56.peg | -
Celecoxib Glucuronide beta-glucuronidase | Celecoxib Glucuronide + H2O → Celecoxib + D-glucuronate | cytosol | - | 663954.3.1457_56.peg | -
Clopidogrel Acyl-Beta-D-Glucuronide beta-glucuronidase | Clopidogrel Acyl-Beta-D-Glucuronide + H2O → Clopidogrel Carboxylic Acid + D-glucuronate | cytosol | - | 663954.3.1457_56.peg | -
cerivastatin-M1-glucuronide beta-glucuronidase | cerivastatin-M1-glucuronide + H2O → cerivastatin-M1 + D-glucuronate | cytosol | - | 663954.3.1457_56.peg | -
cerivastatin-M23-glucuronide beta-glucuronidase | cerivastatin-M23-glucuronide + H2O → cerivastatin-M23 + D-glucuronate | cytosol | - | 663954.3.1457_56.peg | -
Clonazepam Microbiota nitroreduction | Clonazepam + 3 H+ + 3 NADPH ⇌ 7-Aminoclonazepam + 2 H2O + 3 NADP+ | cytosol | - | 663954.3.1246.peg or 663954.3.541.peg | -
Deaminated Amiodarone Glucuronide (M14) beta-glucuronidase | Deaminated Amiodarone Glucuronide (M14) + H2O → Deaminated Amiodarone (M5) + D-glucuronate | cytosol | - | 663954.3.1457_56.peg | -
Diclofenac Acyl Glucuronide beta-glucuronidase | Diclofenac Acyl Glucuronide + H2O → Diclofenac + D-glucuronate + H+ | cytosol | - | 663954.3.1457_56.peg | -
Di-N-Desethylamiodarone Glucuronide Conjugate (DDEA_Glc) beta-glucuronidase | Di-N-Desethylamiodarone Glucuronide Conjugate (DDEA_Glc) + H2O → Di-N-Desethylamiodarone (DDEA) + D-glucuronate | cytosol | - | 663954.3.1457_56.peg | -
Desmethylastemozole Glucuronide beta-glucuronidase | Desmethylastemozole Glucuronide + H2O → Desmethylastemizole + D-glucuronate | cytosol | - | 663954.3.1457_56.peg | -
Cytidine Deaminase (Gemcitabine) | Gemcitabine + H2O + H+ → 2,2-Difluorodeoxyuridine + Ammonium | cytosol | - | 663954.3.1161.peg | -
Digoxin 16-Glucuronide beta-glucuronidase | Digoxin 16-Glucuronide + H2O → Digoxin + D-glucuronate + H+ | cytosol | - | 663954.3.1457_56.peg | -
Deleobuvir Glucuronide beta-glucuronidase | Deleobuvir Glucuronide + H2O → Deleobuvir + D-glucuronate + 2 H+ | cytosol | - | 663954.3.1457_56.peg | -
Donepezil Metabolite M11 beta-glucuronidase | Donepezil Metabolite M11 + H2O → 6-O-Desmethyldonepezil + D-glucuronate | cytosol | - | 663954.3.1457_56.peg | -
Donepezil Metabolite M12 beta-glucuronidase | Donepezil Metabolite M12 + H2O → 5-O-Desmethyl Donepezil + D-glucuronate | cytosol | - | 663954.3.1457_56.peg | -
Donepezil Metabolite M13 beta-glucuronidase | Donepezil Metabolite M13 + H2O → Donepezil Metabolite M9 + D-glucuronate | cytosol | - | 663954.3.1457_56.peg | -
Donepezil Metabolite M14 beta-glucuronidase | Donepezil Metabolite M14 + H2O → Donepezil Metabolite M9 + D-glucuronate | cytosol | - | 663954.3.1457_56.peg | -
Etravarine Dihydroxylated Glucuronide beta-glucuronidase | Etravarine Dihydroxylated Glucuronide + H2O → Etravarine Dihydroxylated (M4, M5, M6) + D-glucuronate + H+ | cytosol | - | 663954.3.1457_56.peg | -
Dihydroxyvoriconazole Glucuronide beta-glucuronidase | Dihydroxyvoriconazole Glucuronide + H2O → Dihydroxyvoriconazole + D-glucuronate + H+ | cytosol | - | 663954.3.1457_56.peg | -
Dextrorphan O-Glucuronide beta-glucuronidase | Dextrorphan O-Glucuronide + H2O → Dextrorphan + D-glucuronate + H+ | cytosol | - | 663954.3.1457_56.peg | -
Efavirenz Glucuronide beta-glucuronidase | Efavirenz Glucuronide + H2O → Efavirenz + D-glucuronate + H+ | cytosol | - | 663954.3.1457_56.peg | -
Eltrombopag Glucuronide (M2) beta-glucuronidase | Eltrombopag Glucuronide (M2) + H2O → Eltrombopag + D-glucuronate + H+ | cytosol | - | 663954.3.1457_56.peg | -
Eltrombopag M4 (Glucuronide Conjugate) beta-glucuronidase | Eltrombopag M4 (Glucuronide Conjugate) + H2O → D-glucuronate + H+ + Sb_Y (Intermediate Of M4) | cytosol | - | 663954.3.1457_56.peg | -
Estradiol-17-glucuronide beta-glucuronidase | 17beta-estradiol 3-glucosiduronic acid + H2O → Estradiol c + D-glucuronate + H+ | cytosol | - | 663954.3.1457_56.peg | -
Estriol-16-glucuronide beta-glucuronidase | 16-Glucuronide-estriol + H2O → Estriol c + D-glucuronate + H+ | cytosol | - | 663954.3.1457_56.peg | -
Estrone-3-glucuronide beta-glucuronidase | estrone 3-glucosiduronic acid + H2O → Estrone cytosol + D-glucuronate + H+ | cytosol | - | 663954.3.1457_56.peg | -
Ezetimibe Glucuronide beta-glucuronidase | Ezetimibe Glucuronide + H2O → Ezetimibe + D-glucuronate | cytosol | - | 663954.3.1457_56.peg | -
fluvstatin-glucuronide beta-glucuronidase | fluvstatin-glucuronide + H2O → fluvastatin + D-glucuronate | cytosol | - | 663954.3.1457_56.peg | -
des-isopropyl-dihydro-fluvastatin-tetranor-glucuronide beta-glucuronidase | des-isopropyl-dihydro-fluvastatin-tetranor-glucuronide + H2O → des-isopropyl-dihydro-fluvastatin-tetranor + D-glucuronate | cytosol | - | 663954.3.1457_56.peg | -
B-Galactosidase (Lactulose), Extracellular | H2O + Lactulose → D-Fructose + D-Galactose | extracellular space | - | 663954.3.1640_8.peg | -
Galantamine Glucuronide beta-glucuronidase | Galantamine Glucuronide + H2O → D-glucuronate + Galantamine | cytosol | - | 663954.3.1457_56.peg | -
Gemfibrozil 1-O-Beta-Glucuronide beta-glucuronidase | Gemfibrozil 1-O-Beta-Glucuronide + H2O → D-glucuronate + Gemfibrozil + H+ | cytosol | - | 663954.3.1457_56.peg | -
M3 Glucuronide beta-glucuronidase | M3 Glucuronide + H2O → D-glucuronate + Gemfibrozil M3 (Benzoic Acid Metabolite) + H+ | cytosol | - | 663954.3.1457_56.peg | -
M2 Glucuronide beta-glucuronidase | M2 Glucuronide + H2O → D-glucuronate + Gemfibrozil M2 (Benzyl Alcohol Metabolite) + H+ | cytosol | - | 663954.3.1457_56.peg | -
M1 Glucuronide beta-glucuronidase | M1 Glucuronide + H2O → D-glucuronate + Gemfibrozil M1 (4-Ring Hydroxylated Metabolite) + H+ | cytosol | - | 663954.3.1457_56.peg | -
glucuronide-thiomethyl-acetaminophen conjugate beta-glucuronidase | glucuronide-thiomethyl-acetaminophen conjugate + H2O → D-glucuronate + thiomethyl-conjugate-acetaminophen | cytosol | - | 663954.3.1457_56.peg | -
Hesperetin 3 7-Diglucuronide beta-glucuronidase | H2O + Hesperetin 3,7-Diglucuronide → D-glucuronate + Hesperetin 7-O-Glucuronide (Aglycone Of Hesperidin) | cytosol | - | 663954.3.1457_56.peg | -
Hesperetin 7-O-Glucuronide (Aglycone Of Hesperidin) beta-glucuronidase | H2O + Hesperetin 7-O-Glucuronide (Aglycone Of Hesperidin) → D-glucuronate + Hesperetin | cytosol | - | 663954.3.1457_56.peg | -
Hesperetin 3 7-Diglucuronide beta-glucuronidase | H2O + Hesperetin 3,7-Diglucuronide → D-glucuronate + Hesperetin 3-O-Glucuronide (Aglycone Of Hesperidin) | cytosol | - | 663954.3.1457_56.peg | -
Hesperetin 3-O-Glucuronide (Aglycone Of Hesperidin) beta-glucuronidase | H2O + Hesperetin 3-O-Glucuronide (Aglycone Of Hesperidin) → D-glucuronate + Hesperetin | cytosol | - | 663954.3.1457_56.peg | -
Hesperetin 3-O-Glucuronide 7-Sulfate beta-glucuronidase | H2O + Hesperetin 3-O-Glucuronide 7-Sulfate → D-glucuronate + H+ + Hesperetin 7-O-Sulfate | cytosol | - | 663954.3.1457_56.peg | -
Hesperetin 7-O-Glucuronide 3-Sulfate beta-glucuronidase | H2O + Hesperetin 7-O-Glucuronide 3-Sulfate → D-glucuronate + H+ + Hesperetin 3-O-Sulfate | cytosol | - | 663954.3.1457_56.peg | -
ibuprofen acyl glucuronide beta-glucuronidase | H2O + ibuprofen acyl glucuronide → D-glucuronate + H+ + ibuprofen-S | cytosol | - | 663954.3.1457_56.peg | -
Indomethacin Glucuronide beta-glucuronidase | H2O + Indomethacin Glucuronide → D-glucuronate + H+ + Indomethacin | cytosol | - | 663954.3.1457_56.peg | -
Indanyl Glucuronide M1 beta-glucuronidase | H2O + Indanyl Glucuronide M1 → D-glucuronate + H+ + Indinavir | cytosol | - | 663954.3.1457_56.peg | -
Isosorbide 5-Mononitrate 2-Beta-D-Glucuronide beta-glucuronidase | H2O + Isosorbide 5-Mononitrate 2-Beta-D-Glucuronide → D-glucuronate + Isosorbide 5-Mononitrate | cytosol | - | 663954.3.1457_56.peg | -
Ketoprofen Glucuronide beta-glucuronidase | H2O + Ketoprofen Glucuronide → D-glucuronate + H+ + Ketoprofen (2-(3-Benzoylphenyl)Propionic Acid) | cytosol | - | 663954.3.1457_56.peg | -
Losartan-N1-glucuronide beta-glucuronidase | H2O + Losartan-N1-glucuronide → D-glucuronate + H+ + Losartan | cytosol | - | 663954.3.1457_56.peg | -
Losartan-M4 (glucuronide derivative) beta-glucuronidase | H2O + Losartan-M4 (glucuronide derivative) → D-glucuronate + H+ + Losartan-E3174/ losartan-M6 | cytosol | - | 663954.3.1457_56.peg | -
Losartan-N2-glucuronide / Losartan-M7 beta-glucuronidase | H2O + Losartan-N2-glucuronide / Losartan-M7 → D-glucuronate + H+ + Losartan | cytosol | - | 663954.3.1457_56.peg | -
Midazolam-glucuronide beta-glucuronidase | H2O + Midazolam-Glucuronide → D-glucuronate + H+ + Midazolam | cytosol | - | 663954.3.1457_56.peg | -
Midazolam Glucuronide beta-glucuronidase | H2O + Midazolam Glucuronide → D-glucuronate + Midazolam | cytosol | - | 663954.3.1457_56.peg | -
Misonidazole Glucuronide beta-glucuronidase | H2O + Misonidazole Glucuronide → D-glucuronate + Misonidazole | cytosol | - | 663954.3.1457_56.peg | -
Morphine 3-Glucuronide beta-glucuronidase | H2O + Morphine 3-Glucuronide → D-glucuronate + H+ + Morphine | cytosol | - | 663954.3.1457_56.peg | -
Morphine 6-Glucuronide beta-glucuronidase | H2O + Morphine 6-Glucuronide → D-glucuronate + H+ + Morphine | cytosol | - | 663954.3.1457_56.peg | -
Metronidazole Beta-D-Glucuronide beta-glucuronidase | H2O + Metronidazole Beta-D-Glucuronide → D-glucuronate + Metronidazole | cytosol | - | 663954.3.1457_56.peg | -
Nisoldipine (M5) Glucuronide beta-glucuronidase | H2O + Nisoldipine (M5) Glucuronide → D-glucuronate + H+ + Nisoldipine (M5) | cytosol | - | 663954.3.1457_56.peg | -
Norverapamil Glucuronide beta-glucuronidase | H2O + H+ + Norverapamil Glucuronide → D-glucuronate + Norverapamil | cytosol | - | 663954.3.1457_56.peg | -
Nitrazepam Microbiota nitroreduction | 3 H+ + 3 NADPH + Nitrazepam, Benzalin, Neozepam ⇌ 7-Amino Nitrozepam + 2 H2O + 3 NADP+ | cytosol | - | 663954.3.1246.peg or 663954.3.541.peg | -
N-Hydroxylated Phenacetin Glucuronide beta-glucuronidase | N-Hydroxylated Phenacetin Glucuronide + H2O → N-Hydroxylated Phenacetin + D-glucuronate | cytosol | - | 663954.3.1457_56.peg | -
O-Desmethylepigalantamine Glucuronide beta-glucuronidase | H2O + O-Desmethylepigalantamine Glucuronide → D-glucuronate + O-Desmethylepigalantamine | cytosol | - | 663954.3.1457_56.peg | -
O-Desmethylgalantamine Glucuronide beta-glucuronidase | H2O + O-Desmethylgalantamine Glucuronide → D-glucuronate + O-Desmethylgalantamine | cytosol | - | 663954.3.1457_56.peg | -
Etravarine Monohydroxylated Glucuronide (M7) beta-glucuronidase | H2O + Etravarine Monohydroxylated Glucuronide (M7) → D-glucuronate + H+ + Etravarine Monohydroxylated (M1, M2, M3) | cytosol | - | 663954.3.1457_56.peg | -
Phenobarbital O-Glucuronide beta-glucuronidase | H2O + Phenobarbital O-Glucuronide → D-glucuronate + P-Hydroxyphenobarbital | cytosol | - | 663954.3.1457_56.peg | -
3-(3-Hydroxyphenyl)Propionate Glucuronide beta-glucuronidase | H2O + 3-(3-Hydroxyphenyl)Propionate Glucuronide → D-glucuronate + p-hydroxyphenylpropionic acid | cytosol | - | 663954.3.1457_56.peg | -
Phenacetin Glucuronide beta-glucuronidase | H2O + Phenacetin Glucuronide → N-Hydroxylated Phenacetin + D-glucuronate | cytosol | - | 663954.3.1457_56.peg | -
Probenecid Acyl Beta-D-Glucuronide beta-glucuronidase | H2O + Probenecid Acyl Beta-D-Glucuronide → D-glucuronate + H+ + Probenecid | cytosol | - | 663954.3.1457_56.peg | -
Prontosil Glucuronide beta-glucuronidase | H2O + Prontosil Glucuronide → D-glucuronate + Prontosil | cytosol | - | 663954.3.1457_56.peg | -
Propranolol Glucuronide beta-glucuronidase | H2O + Propranolol Glucuronide → D-glucuronate + Propranolol | cytosol | - | 663954.3.1457_56.peg | -
Paroxetine Mii Glucuronide beta-glucuronidase | H2O + Paroxetine Mii Glucuronide → D-glucuronate + H+ + Paroxetine Mii | cytosol | - | 663954.3.1457_56.peg | -
Paroxetine Mi Glucuronide beta-glucuronidase | H2O + Paroxetine Mi Glucuronide → D-glucuronate + H+ + Paroxetine Mi | cytosol | - | 663954.3.1457_56.peg | -
pitavastatin-glucuronide beta-glucuronidase | 2 H2O + pitavastatin-glucuronide → 2 D-glucuronate + 2 H+ + pitavastatin | cytosol | - | 663954.3.1457_56.peg | -
pravastatin glucuronide beta-glucuronidase | H2O + pravastatin glucuronide → D-glucuronate + pravastatin | cytosol | - | 663954.3.1457_56.peg | -
Lactam N-Glucuronide Of R406 beta-glucuronidase | H2O + Lactam N-Glucuronide Of R406 → D-glucuronate + H+ + R406 | cytosol | - | 663954.3.1457_56.peg | -
Glucuronide R529 beta-glucuronidase | H2O + Glucuronide R529 → D-glucuronate + H+ + R529 | cytosol | - | 663954.3.1457_56.peg | -
Regorafenib-glucuronide beta-glucuronidase | H2O + regorafenib-N-ß-glucuronide → D-glucuronate + H+ + Regorafenib | cytosol | - | 663954.3.1457_56.peg | -
Repaglinide Acyl-Beta-D-Glucuronide beta-glucuronidase | H2O + Repaglinide Acyl-Beta-D-Glucuronide → D-glucuronate + H+ + Repaglinide | cytosol | - | 663954.3.1457_56.peg | -
SKF 104557 Carbamyl Glucuronide beta-glucuronidase | H2O + SKF 104557 Carbamyl Glucuronide → CO2 + D-glucuronate + H+ + SKF 104557 (N-Despropyl Ropinirole) | cytosol | - | 663954.3.1457_56.peg | -
SKF 96990 Glucuronide beta-glucuronidase | H2O + SKF 96990 Glucuronide → D-glucuronate + SKF 96990 | cytosol | - | 663954.3.1457_56.peg | -
SKF 89124 Glucuronide beta-glucuronidase | H2O + SKF 89124 Glucuronide → D-glucuronate + Hydroxy Ropinirole | cytosol | - | 663954.3.1457_56.peg | -
rosuvastatin-glucuronide beta-glucuronidase | 2 H2O + rosuvastatin-glucuronide → 2 D-glucuronate + 2 H+ + rosuvastatin | cytosol | - | 663954.3.1457_56.peg | -
R-6-Hydroxywarfarin Glucuronate beta-glucuronidase | R-6-Hydroxywarfarin Glucuronate + H2O → R-6-Hydroxywarfarin + D-glucuronate + 2 H+ | cytosol | - | 663954.3.1457_56.peg | -
R-7-Hydroxy Warfarin Glucuronate beta-glucuronidase | R-7-Hydroxy Warfarin Glucuronate + H2O → R-7-Hydroxywarfarin + D-glucuronate + 2 H+ | cytosol | - | 663954.3.1457_56.peg | -
R-8-Hydroxywarfarin Glucuronate beta-glucuronidase | R-8-Hydroxywarfarin Glucuronate + H2O → R-8-Hydroxywarfarin + D-glucuronate + 2 H+ | cytosol | - | 663954.3.1457_56.peg | -
SCH 488128 beta-glucuronidase | H2O + SCH 488128 → Ezetimibe + D-glucuronate | cytosol | - | 663954.3.1457_56.peg | -
SCH 57871 Glucuronide beta-glucuronidase | H2O + SCH 57871 Glucuronide → D-glucuronate + SCH 57871 | cytosol | - | 663954.3.1457_56.peg | -
Nw 1689 Acyl Glucuronide beta-glucuronidase | H2O + Nw 1689 Acyl Glucuronide → D-glucuronate + H+ + Nw 1689 (N-Dealkylated Safinamide) | cytosol | - | 663954.3.1457_56.peg | -
Sulfathiazole Glucuronide beta-glucuronidase | H2O + Sulfathiazole Glucuronide → D-glucuronate + Sulfathiazole | cytosol | - | 663954.3.1457_56.peg | -
simvastatin-acyl-glucuronide beta-glucuronidase | H2O + simvastatin-acyl-glucuronide → D-glucuronate + H+ + simvastatin dihydroxy acid form | cytosol | - | 663954.3.1457_56.peg | -
2-Sulfamoylacetylphenol Glucuronide beta-glucuronidase | H2O + 2-Sulfamoylacetylphenol Glucuronide → D-glucuronate + H+ + 2-Sulfamoylacetylphenol | cytosol | - | 663954.3.1457_56.peg | -
SN38 glucuronide beta-glucuronidase | H2O + SN38 glucuronide → D-glucuronate + H+ + SN-38 | cytosol | - | 663954.3.1457_56.peg | -
Sulfinpyrazone Glucuronide beta-glucuronidase | H2O + Sulfinpyrazone Glucuronide → D-glucuronate + Sulfinpyrazone | cytosol | - | 663954.3.1457_56.peg | -
Sulfinpyrazone Sulfone Glucuronide beta-glucuronidase | H2O + Sulfinpyrazone Sulfone Glucuronide → D-glucuronate + Sulfinpyrazone Sulfone | cytosol | - | 663954.3.1457_56.peg | -
Sitagliptin M3 (Ether Glucuronide Conjugate Of A Hydroxylated Derivative) beta-glucuronidase | H2O + Sitagliptin M3 (Ether Glucuronide Conjugate Of A Hydroxylated Derivative) → D-glucuronate + Sitagliptin | cytosol | - | 663954.3.1457_56.peg | -
Sitagliptin M4 (N-Carbomyl Glucuronide Conjugate) beta-glucuronidase | H2O + H+ + Sitagliptin M4 (N-Carbomyl Glucuronide Conjugate) → CO2 + D-glucuronate + Sitagliptin | cytosol | - | 663954.3.1457_56.peg | -
S-4-Hydroxywarfarin Glucuronate beta-glucuronidase | S-4-Hydroxywarfarin Glucuronate + H2O → S-4-Hydroxywarfarin + D-glucuronate + 2 H+ | cytosol | - | 663954.3.1457_56.peg | -
S-6-Hydroxywarfarin Glucuronate beta-glucuronidase | S-6-Hydroxywarfarin Glucuronate + H2O → S-6-Hydroxywarfarin + D-glucuronate + 2 H+ | cytosol | - | 663954.3.1457_56.peg | -
N-(2-Methyl-3-Chlorophenyl)-Anthranilic Acid beta-glucuronidase | H2O + N-(2-Methyl-3-Chlorophenyl)-Anthranilic Acid → D-glucuronate + H+ + Tolfenamic Acid | cytosol | - | 663954.3.1457_56.peg | -
Troglitazone Glucuronide beta-glucuronidase | H2O + Troglitazone Glucuronide → D-glucuronate + Troglitazone | cytosol | - | 663954.3.1457_56.peg | -
N-(2-Hydroxymethyl-3-Chlorophenyl)-Anthranilic Acid beta-glucuronidase | H2O + N-(2-Hydroxymethyl-3-Chlorophenyl)-Anthranilic Acid → D-glucuronate + H+ + Tolfenamic Acid 2 | cytosol | - | 663954.3.1457_56.peg | -
N-(2-Hydroxymethyl-3-Chloro-4-Hydroxyphenyl)-Anthranilic Acid beta-glucuronidase | H2O + N-(2-Hydroxymethyl-3-Chloro-4-Hydroxyphenyl)-Anthranilic Acid → D-glucuronate + H+ + Tolfenamic Acid 2A | cytosol | - | 663954.3.1457_56.peg | -
N-(2-Formyl-3-Chlorophenyl) Anthranilic Acid beta-glucuronidase | H2O + N-(2-Formyl-3-Chlorophenyl) Anthranilic Acid → D-glucuronate + H+ + Tolfenamic Acid 3 | cytosol | - | 663954.3.1457_56.peg | -
Tolfenamic Acid M4A beta-glucuronidase | H2O + Tolfenamic Acid M4A → D-glucuronate + H+ + Tolfenamic Acid 1A | cytosol | - | 663954.3.1457_56.peg | -
N-(2-Methyl-3- Chloro-4-Hydroxyphenyl)-Anthranilic Acid beta-glucuronidase | H2O + N-(2-Methyl-3- Chloro-4-Hydroxyphenyl)-Anthranilic Acid → D-glucuronate + H+ + Tolfenamic Acid 1A | cytosol | - | 663954.3.1457_56.peg | -
Tolfenamic Acid M5A beta-glucuronidase | H2O + Tolfenamic Acid M5A → D-glucuronate + Tolfenamic Acid 1B | cytosol | - | 663954.3.1457_56.peg | -
Tolfenamic Acid M5B beta-glucuronidase | H2O + Tolfenamic Acid M5B → D-glucuronate + N-(2-Methyl-3-Chloro-5-Hydroxyphenyl)-Anthranilic Acid | cytosol | - | 663954.3.1457_56.peg | -
N-(2-Methyl-3-Chloro-5-Hydroxyphenyl)-Anthranilic Acid beta-glucuronidase | H2O + N-(2-Methyl-3-Chloro-5-Hydroxyphenyl)-Anthranilic Acid → D-glucuronate + H+ + Tolfenamic Acid 1B | cytosol | - | 663954.3.1457_56.peg | -
N-(2-Carboxy-3-Chlorophenyl)-Anthranilic Acid beta-glucuronidase | H2O + N-(2-Carboxy-3-Chlorophenyl)-Anthranilic Acid → D-glucuronate + H+ + Tolfenamic Acid 4 | cytosol | - | 663954.3.1457_56.peg | -
N-(2-Methyl-3-Chloro-4-Metoxyphenyl)-Anthranilic Acid beta-glucuronidase | H2O + N-(2-Methyl-3-Chloro-4-Metoxyphenyl)-Anthranilic Acid → D-glucuronate + H+ + Tolfenamic Acid 1X | cytosol | - | 663954.3.1457_56.peg | -
Telmisartan Glucuronide beta-glucuronidase | H2O + Telmisartan Glucuronide → D-glucuronate + H+ + Telmisartan | cytosol | - | 663954.3.1457_56.peg | -
Tolcapone N-Acetyl Amino Glucuronide beta-glucuronidase | H2O + Tolcapone N-Acetyl Amino Glucuronide → D-glucuronate + Tolcapone N-Acetyl Amino Metabolite | cytosol | - | 663954.3.1457_56.peg | -
Tolcapone Amine Glucuronide beta-glucuronidase | H2O + Tolcapone Amine Glucuronide → D-glucuronate + Tolcapone Amine Derivative | cytosol | - | 663954.3.1457_56.peg | -
Tolcapone 3-Beta-D-Glucuronide beta-glucuronidase | H2O + Tolcapone 3-Beta-D-Glucuronide → D-glucuronate + Tolcapone | cytosol | - | 663954.3.1457_56.peg | -
Tempol 1-O-Glucuronide And 4-O-Glucoside beta-glucuronidase | H2O + Tempol 1-O-Glucuronide And 4-O-Glucoside → D-glucuronate + H+ + Tempol 4-O-Glucoside | cytosol | - | 663954.3.1457_56.peg | -
Tempol 4-O-Glucuronide beta-glucuronidase | H2O + Tempol 4-O-Glucuronide → D-glucuronate + H+ + Tempol Hydroxylamine | cytosol | - | 663954.3.1457_56.peg | -
thiomethyl-sulphoxide-acetaminophen-glucuronide beta-glucuronidase | H2O + thiomethyl-sulphoxide-acetaminophen-glucuronide → D-glucuronate + thiomethyl-sulphoxide-conjugate-acetaminophen | cytosol | - | 663954.3.1457_56.peg | -
Eltrombopag M3 (Glucuronide Conjugate) beta-glucuronidase | 2 S-Adenosyl-L-homocysteine + Eltrombopag M3 (Glucuronide Conjugate) + 4 H+ + 2 NADH → 2 S-Adenosyl-L-methionine + D-glucuronate + 2 NAD+ + Sb-611855 (Intermediate Of M3) | cytosol | - | 663954.3.1457_56.peg | -
glucuronide-conjugate of 3-methoxy-acetaminophen beta-glucuronidase | S-Adenosyl-L-methionine + glucuronide-conjugate of 3-methoxy-acetaminophen + H2O → 3-methoxy-acetaminophen + S-Adenosyl-L-homocysteine + D-glucuronate + H+ | cytosol | - | 663954.3.1457_56.peg | -